One subsystem of 2702.467 (emmamglass/bacterialvaginosis_interactions), a genome-scale metabolic model of Gardnerella vaginalis: 11 reactions and 13 genes.
The model file names no subsystems; reactions are grouped by the subsystem or pathway that their identifiers have in BiGG, VMH, KEGG or MetaCyc, so a group may be only a fragment of its pathway.
Identifiers like gvg:HMPREF0421_21326 are KEGG genes, often of other species, which seem to stand in for this genome's matching genes.

1. 6-phosphoglucose dehydrogenase, EC 1.1.1.49
   NADP + beta-D-Glucose 6-phosphate ⇌ 6-phospho-D-glucono-1-5-lactone + NADPH + H+  (cytosol)
   Genes: gvg:HMPREF0421_21326

2. 6-Phosphogluconolactonase, EC 3.1.1.31
   H2O + 6-phospho-D-glucono-1-5-lactone ⇌ H+ + 6-Phospho-D-gluconate  (cytosol)
   Genes: gvg:HMPREF0421_21328

3. Phosphogluconate Dehydrogenase (Decarboxylating), EC 1.1.1.351, 1.1.1.44
   6-Phospho-D-gluconate + NADP ⇌ NADPH + CO2 + D-Ribulose5-phosphate  (cytosol)
   Genes: gvg:HMPREF0421_21329 or snu:SPNA45_01674

4. 5-phosphoribose isomerase, EC 5.3.1.6
   ribose-5-phosphate ⇌ D-Ribulose5-phosphate  (cytosol)
   Genes: gvh:HMPREF9231_1170

5. Erythrose-4-Phosphate Epimerase, EC 5.1.3.1
   D-Ribulose5-phosphate ⇌ D-Xylulose5-phosphate  (cytosol)
   Genes: gvg:HMPREF0421_20813 or gvh:HMPREF9231_0758

6. Transketolase, EC 2.2.1.1
   D-Xylulose5-phosphate + alpha-D-Ribose 5-phosphate ⇌ Sedoheptulose7-phosphate + Glyceraldehyde3-phosphate  (cytosol)
   Genes: apv:Apar_0129

7. D-Fructose 6-phosphate:D-glyceraldehyde-3-phosphate glycolaldehyde transferase, EC 2.2.1.1
   D-Xylulose5-phosphate + D-Erythrose4-phosphate ⇌ Glyceraldehyde3-phosphate + 6-O-phosphonato-beta-D-fructofuranose  (cytosol)
   Genes: apv:Apar_0129

8. Ribokinase, EC 2.7.1.15
   D-Ribose + ATP ⇌ ADP + H+ + ribose-5-phosphate  (cytosol)
   Genes: mbj:KQ51_01759 or gvg:HMPREF0421_20202

9. 5-phosphoribose pyrophosphorylase, EC 2.7.6.1
   ATP + ribose-5-phosphate ⇌ AMP + H+ + PRPP  (cytosol)
   Genes: gvh:HMPREF9231_0708

10. Deoxyribokinase, EC 2.7.1.15
   deoxyribose-5-phosphate + ADP + H+ ⇌ Thyminose + ATP  (cytosol)
   Genes: mbj:KQ51_01759 or gvg:HMPREF0421_20202

11. Phosphoglucomutase, EC 5.4.2.2, 5.4.2.7
   Ribose 1-phosphate ⇌ alpha-D-Ribose 5-phosphate  (cytosol)
   Genes: gva:HMPREF0424_0298 or stur:STURON_00823

Subsystem: Pentose phosphate pathway